A KEGG organism pathway
Organism: Lactobacillus johnsonii NCC 533 (Prokaryotes > Bacteria > Bacilli > Lactobacillus)
Projected from a reference pathway through KEGG orthologs, so not all of it need apply to this organism.

## Genes
LJ_0108: D-alanine-D-alanine ligase [K01921; EC 6.3.2.4]
LJ_0272: alanine racemase [K01775; EC 5.1.1.1]
LJ_0269: UDP-N-acetylmuramoylalanyl-D-glutamyl-2,6-diaminopimelate--D-alanyl-D-alanyl ligase [K01929; EC 6.3.2.10]
LJ_0970: phospho-N-acetylmuramoyl-pentapeptide-transferase [K01000; EC 2.7.8.13]
LJ_0972: UDP-N-acetylglucosamine--N-acetylmuramyl-(pentapeptide) pyrophosphoryl-undecaprenol N-acetylglucosamine transferase [K02563; EC 2.4.1.227]

The pathway described above: Vancomycin resistance - Lactobacillus johnsonii NCC 533
KEGG pathway ljo01502
Class: Human Diseases > Drug resistance: antimicrobial
